One subsystem of 272831.7 (emmamglass/PATHGENN), a genome-scale metabolic model of Neisseria meningitidis FAM18: 4 reactions and 4 genes.
The model file names no subsystems; reactions are grouped by the subsystem or pathway that their identifiers have in BiGG, VMH, KEGG or MetaCyc, so a group may be only a fragment of its pathway.
Identifiers like dex:HWD60_13890 are KEGG genes, often of other species, which seem to stand in for this genome's matching genes.

1. 3-Hydroxypropionyl-CoA hydro-lyase, EC 4.2.1.116, 4.2.1.17
   3-Hydroxypropanoyl-CoA ⇌ H2O + Acrylyl-CoA  (cytosol)
   Genes: dex:HWD60_13890

2. Propanoyl-Coa:(Acceptor) 2,3-Oxidoreductase, EC 1.3.99.3
   Acrylyl-CoA + FADH2 → FAD + Propionyl-CoA  (cytosol)
   Genes: sphz:E3D81_05400

3. L-Aspartate 1-Carboxy-Lyase (Beta-Alanine-Forming), EC 4.1.1.11, 4.1.1.15
   L-Aspartate + H+ → beta-Alanine + CO2  (cytosol)
   Genes: nmx:NMA510612_1652

4. Pantoate:Beta-Alanine Ligase (Amp-Forming), EC 6.3.2.1
   beta-Alanine + Pantoate + ATP → PPi + AMP + 2 H+ + PAN  (cytosol)
   Genes: nmc:NMC0812

Genes: sphz:E3D81_05400, nmc:NMC0812, dex:HWD60_13890, nmx:NMA510612_1652

Subsystem: beta-Alanine metabolism